Lysine biosynthesis - Bacillus sp. 275
KEGG pathway bazs00300
Organism: Bacillus sp. 275 (Prokaryotes > Bacteria > Bacilli > Bacillus)
Derived from the reference map by orthology, which does not show that the pathway is active here.
Class: Metabolism > Amino acid metabolism

## Lysine biosynthesis, acetyl-DAP pathway, aspartate => lysine (module M00525, complete in this genome)
1) L-Aspartate => 4-Phospho-L-aspartate. ATP + L-Aspartate <=> ADP + 4-Phospho-L-aspartate (R00480, EC 2.7.2.4). Catalysed by aspartate kinase: BZ167_01025, BZ167_07695, BZ167_16220.
2) 4-Phospho-L-aspartate => L-Aspartate 4-semialdehyde. L-Aspartate 4-semialdehyde + Orthophosphate + NADP+ <=> 4-Phospho-L-aspartate + NADPH + H+ (R02291, EC 1.2.1.11). Catalysed by aspartate-semialdehyde dehydrogenase: BZ167_01030.
3) L-Aspartate 4-semialdehyde => (2S,4S)-4-Hydroxy-2,3,4,5-tetrahydrodipicolinate. L-Aspartate 4-semialdehyde + Pyruvate <=> (2S,4S)-4-Hydroxy-2,3,4,5-tetrahydrodipicolinate + H2O (R10147, EC 4.3.3.7). Catalysed by 4-hydroxy-tetrahydrodipicolinate synthase: BZ167_01020.
4) (2S,4S)-4-Hydroxy-2,3,4,5-tetrahydrodipicolinate => 2,3,4,5-Tetrahydrodipicolinate. 2,3,4,5-Tetrahydrodipicolinate + NAD+ + H2O <=> (2S,4S)-4-Hydroxy-2,3,4,5-tetrahydrodipicolinate + NADH + H+ (R04198, EC 1.17.1.8). Catalysed by 4-hydroxy-tetrahydrodipicolinate reductase: BZ167_18790. Alternatively: 2,3,4,5-Tetrahydrodipicolinate + NADP+ + H2O <=> (2S,4S)-4-Hydroxy-2,3,4,5-tetrahydrodipicolinate + NADPH + H+ (R04199, EC 1.17.1.8). Catalysed by 4-hydroxy-tetrahydrodipicolinate reductase: BZ167_18790.
5) 2,3,4,5-Tetrahydrodipicolinate => N-Acetyl-L-2-amino-6-oxopimelate. 2,3,4,5-Tetrahydrodipicolinate + Acetyl-CoA + H2O <=> N-Acetyl-L-2-amino-6-oxopimelate + CoA (R04364, EC 2.3.1.89). Catalysed by tetrahydrodipicolinate N-acetyltransferase: BZ167_02375.
6) N-Acetyl-L-2-amino-6-oxopimelate => N6-Acetyl-LL-2,6-diaminoheptanedioate. N6-Acetyl-LL-2,6-diaminoheptanedioate + 2-Oxoglutarate <=> N-Acetyl-L-2-amino-6-oxopimelate + L-Glutamate (R04467, EC 2.6.1.-). Catalysed by aminotransferase: BZ167_02465.
7) N6-Acetyl-LL-2,6-diaminoheptanedioate <=> LL-2,6-Diaminoheptanedioate. N6-Acetyl-LL-2,6-diaminoheptanedioate + H2O <=> Acetate + LL-2,6-Diaminoheptanedioate (R02733, EC 3.5.1.47). Catalysed by N-acetyldiaminopimelate deacetylase: BZ167_02370.
8) LL-2,6-Diaminoheptanedioate <=> meso-2,6-Diaminoheptanedioate (R02735, EC 5.1.1.7). Catalysed by diaminopimelate epimerase: BZ167_14260.
9) meso-2,6-Diaminoheptanedioate => L-Lysine. meso-2,6-Diaminoheptanedioate <=> L-Lysine + CO2 (R00451, EC 4.1.1.20). Catalysed by diaminopimelate decarboxylase: BZ167_18365.

## Lysine biosynthesis, succinyl-DAP pathway, aspartate => lysine (module M00016, partly present)
1) L-Aspartate => 4-Phospho-L-aspartate. Reaction R00480 (BZ167_01025, BZ167_07695, BZ167_16220), as in step 1 of module M00525.
2) 4-Phospho-L-aspartate => L-Aspartate 4-semialdehyde. Reaction R02291 (BZ167_01030), as in step 2 of module M00525.
3) L-Aspartate 4-semialdehyde => (2S,4S)-4-Hydroxy-2,3,4,5-tetrahydrodipicolinate. Reaction R10147 (BZ167_01020), as in step 3 of module M00525.
4) (2S,4S)-4-Hydroxy-2,3,4,5-tetrahydrodipicolinate => 2,3,4,5-Tetrahydrodipicolinate. Reaction R04198 (BZ167_18790), as in step 4 of module M00525. Alternatively: Reaction R04199 (BZ167_18790), as in step 4 of module M00525.
5) 2,3,4,5-Tetrahydrodipicolinate => N-Succinyl-2-L-amino-6-oxoheptanedioate. Reaction R04365. No gene is listed for this step.
6) N-Succinyl-2-L-amino-6-oxoheptanedioate <=> N-Succinyl-LL-2,6-diaminoheptanedioate. N-Succinyl-LL-2,6-diaminoheptanedioate + 2-Oxoglutarate <=> N-Succinyl-2-L-amino-6-oxoheptanedioate + L-Glutamate (R04475, EC 2.6.1.17). Catalysed by acetylornithine/N-succinyldiaminopimelate aminotransferase: argD (BZ167_03985).
7) N-Succinyl-LL-2,6-diaminoheptanedioate => LL-2,6-Diaminoheptanedioate. N-Succinyl-LL-2,6-diaminoheptanedioate + H2O <=> Succinate + LL-2,6-Diaminoheptanedioate (R02734, EC 3.5.1.18). Catalysed by succinyl-diaminopimelate desuccinylase: BZ167_15420.
8) LL-2,6-Diaminoheptanedioate <=> meso-2,6-Diaminoheptanedioate. Reaction R02735 (BZ167_14260), as in step 8 of module M00525.
9) meso-2,6-Diaminoheptanedioate => L-Lysine. Reaction R00451 (BZ167_18365), as in step 9 of module M00525.

## Further reactions
* 2-Oxoadipate <=> L-2-Aminoadipate. L-2-Aminoadipate + 2-Oxoglutarate <=> 2-Oxoadipate + L-Glutamate (R01939, EC 2.6.1.39). Catalysed by 2-aminoadipate transaminase: BZ167_13115.
* meso-2,6-Diaminoheptanedioate => UDP-N-acetylmuramoyl-L-alanyl-gamma-D-glutamyl-meso-2,6-diaminopimelate. ATP + UDP-N-acetylmuramoyl-L-alanyl-D-glutamate + meso-2,6-Diaminoheptanedioate <=> ADP + Orthophosphate + UDP-N-acetylmuramoyl-L-alanyl-gamma-D-glutamyl-meso-2,6-diaminopimelate (R02788, EC 6.3.2.13). Catalysed by UDP-N-acetylmuramoyl-L-alanyl-D-glutamate--2,6-diaminopimelate ligase: BZ167_01815.
* UDP-N-acetylmuramoyl-L-alanyl-gamma-D-glutamyl-meso-2,6-diaminopimelate => UDP-N-acetylmuramoyl-L-alanyl-D-glutamyl-6-carboxy-L-lysyl-D-alanyl-D-alanine. ATP + UDP-N-acetylmuramoyl-L-alanyl-gamma-D-glutamyl-meso-2,6-diaminopimelate + D-Alanyl-D-alanine <=> ADP + Orthophosphate + UDP-N-acetylmuramoyl-L-alanyl-D-glutamyl-6-carboxy-L-lysyl-D-alanyl-D-alanine (R04617, EC 6.3.2.10). Catalysed by UDP-N-acetylmuramoyl-tripeptide--D-alanyl-D-alanine ligase: BZ167_07270.
* L-Homoserine <=> L-Aspartate 4-semialdehyde. L-Homoserine + NAD+ <=> L-Aspartate 4-semialdehyde + NADH + H+ (R01773, EC 1.1.1.3). Catalysed by homoserine dehydrogenase: BZ167_14215.
* L-Homoserine <=> L-Aspartate 4-semialdehyde. L-Homoserine + NADP+ <=> L-Aspartate 4-semialdehyde + NADPH + H+ (R01775, EC 1.1.1.3). Catalysed by homoserine dehydrogenase: BZ167_14215.

## Modules complete in this genome
* Lysine biosynthesis, acetyl-DAP pathway, aspartate => lysine (M00525)
